Pathway: Taurine and hypotaurine metabolism - Clostridioides difficile R20291
KEGG pathway cdl00430
Organism: Clostridioides difficile R20291 (Prokaryotes > Bacteria > Clostridia > Clostridioides)
Derived from the reference map by orthology, which does not show that the pathway is active here.
Class: Metabolism > Metabolism of other amino acids

Phosphate acetyltransferase-acetate kinase pathway, acetyl-CoA => acetate (module M00579, complete in this genome):
1) Acetyl-CoA <=> Acetyl phosphate. Acetyl-CoA + Orthophosphate <=> CoA + Acetyl phosphate (R00230, EC 2.3.1.8). Catalysed by putative phosphotransacetylase: CDR20291_2571.
2) Acetyl phosphate <=> Acetate. ATP + Acetate <=> ADP + Acetyl phosphate (R00315, EC 2.7.2.1). Catalysed by acetate kinase: ackA (CDR20291_1012).

Further reactions:
  L-Glutamate => 2-Oxoglutarate. L-Glutamate + NAD+ + H2O <=> 2-Oxoglutarate + Ammonia + NADH + H+ (R00243, EC 1.4.1.2). Catalysed by glutamate dehydrogenase: gluD (CDR20291_0180).
  Taurine => 5-L-Glutamyl-taurine. (5-L-Glutamyl)-peptide + Taurine <=> Peptide + 5-L-Glutamyl-taurine (R01687, EC 2.3.2.2). Catalysed by gamma-glutamyltranspeptidase / glutathione hydrolase: CDR20291_1383.

Modules complete in this genome:
  Phosphate acetyltransferase-acetate kinase pathway, acetyl-CoA => acetate (M00579)
